Phospholipid Biosynthesis CL(15:0/10:0/15:0/10:0) (SMP0653161)

Organism: Dysgonomonas gadei ATCC BAA-286
Category: Metabolite Pathway / Metabolic
Propagated by homology from SMP0001820

Description
Phospholipids are membrane components in E. coli. The major phospholipids of E. coli are phosphatidylethanolamine, phosphatidylglycerol, and cardiolipin. All phospholipids contain sn-glycerol-3-phosphate esterified with fatty acids at the sn-1 and sn-2 positions. The reaction starts from a glycerone phosphate (dihydroxyacetone phosphate) produced in glycolysis. The glycerone phosphate is transformed into an sn-glycerol 3-phosphate (glycerol 3 phosphate) by NADPH-driven glycerol-3-phosphate dehydrogenase. sn-Glycerol 3-phosphate is transformed to a 1-acyl-sn-glycerol 3-phosphate (lysophosphatidic acid). This can be achieved by an sn-glycerol-3-phosphate acyltransferase that interacts either with a long-chain acyl-CoA or with an acyl-[acp]. The 1-acyl-sn-glycerol 3-phosphate is transformed into a 1,2-diacyl-sn-glycerol 3-phosphate (phosphatidic acid) through a 1-acylglycerol-3-phosphate O-acyltransferase. This compound is then converted into a CPD-diacylglycerol through a CTP phosphatidate cytididyltransferase. CPD-diacylglycerol can be transformed either into an L-1-phosphatidylserine or an L-1-phosphatidylglycerol-phosphate through a phosphatidylserine synthase or a phosphatidylglycerophosphate synthase, respectively. The L-1-phosphatidylserine transforms into L-1-phosphatidylethanolamine through a phosphatidylserine decarboxylase. On the other hand, L-1-phosphatidylglycerol-phosphate gets transformed into an L-1-phosphatidyl-glycerol through a phosphatidylglycerophosphatase. These 2 products combine to produce a cardiolipin and an ethanolamine. The L-1 phosphatidyl-glycerol can also interact with cardiolipin synthase resulting in a glycerol and a cardiolipin.